Path2Models BMID000000142511: Glycolysis / Gluconeogenesis
Organism: Escherichia coli (strain ATCC 9637 / CCM 2024 / DSM 1116 / NCIMB 8666 / NRRL B-766 / W)
49 reactions and 90 genes.
The model assigns no subsystems; reactions are grouped by the KEGG pathway of their KEGG reaction, so a group may be only a fragment of its pathway. Arrows are two-way because the pipeline did not curate directions.

- D-fructofuranose 1,6-bisphosphate(4-) ⇌ D-glyceraldehyde 3-phosphate + glycerone phosphate in the intracellular. D-fructose-1,6-bisphosphate D-glyceraldehyde-3-phosphate-lyase (glycerone-phosphate-forming) (EC 4.1.2.13), encoded by WFL_11245 or WFL_15525 or MetaCyc_GJE5_1939_MONOMER or MetaCyc_GJE5_2295_MONOMER or MetaCyc_GJE5_3174_MONOMER or MetaCyc_GJE5_4175_MONOMER. KEGG R01068, R01070.
- H(+) + NADH(2-) + 3-phosphonato-D-glyceroyl phosphate(4-) ⇌ D-glyceraldehyde 3-phosphate + NAD(+) + phosphate in the intracellular. D-glyceraldehyde-3-phosphate:NAD+ oxidoreductase (phosphorylating) (EC 1.2.1.12, 1.2.1.13, 1.2.1.59), encoded by WFL_07550 or WFL_09560 or MetaCyc_GJE5_1542_MONOMER or MetaCyc_GJE5_1945_MONOMER. KEGG R01061.
- glycerone phosphate ⇌ D-glyceraldehyde 3-phosphate in the intracellular. D-glyceraldehyde-3-phosphate aldose-ketose-isomerase (EC 5.3.1.1), encoded by WFL_20825 or MetaCyc_GJE5_4261_MONOMER. KEGG R01015.
- H(+) + 3-phosphonato-D-glyceroyl phosphate(4-) + NADPH ⇌ NADP(+) + D-glyceraldehyde 3-phosphate + phosphate in the intracellular. D-glyceraldehyde-3-phosphate:NADP+ oxidoreductase (phosphorylating) (EC 1.2.1.13, 1.2.1.59), encoded by WFL_07550 or WFL_09560 or MetaCyc_GJE5_1542_MONOMER or MetaCyc_GJE5_1945_MONOMER. KEGG R01063.
- H2O + NADP(+) + D-glyceraldehyde 3-phosphate ⇌ 2 H(+) + 3-phospho-D-glycerate + NADPH in the intracellular. D-glyceraldehyde 3-phosphate:NADP+ oxidoreductase (EC 1.2.1.9), encoded by MetaCyc_GJE5_1542_MONOMER. KEGG R01058.
- 3-phospho-D-glycerate ⇌ 2-phospho-D-glycerate in the intracellular. 2-Phospho-D-glycerate 2,3-phosphomutase (EC 5.4.2.1, 5.4.2.4), encoded by WFL_03925 or WFL_19015 or WFL_23170 or MetaCyc_GJE5_809_MONOMER or MetaCyc_GJE5_3881_MONOMER or MetaCyc_GJE5_4742_MONOMER. KEGG R01518.
- H2O + phosphoenolpyruvate ⇌ 2-phospho-D-glycerate in the intracellular. 2-phospho-D-glycerate hydro-lyase (phosphoenolpyruvate-forming) (EC 4.2.1.11), encoded by WFL_14590 or MetaCyc_GJE5_2982_MONOMER. KEGG R00658.
- 3-phosphonato-D-glyceroyl phosphate(4-) + ADP ⇌ 3-phospho-D-glycerate + ATP in the intracellular. ATP:3-phospho-D-glycerate 1-phosphotransferase (EC 2.7.2.3), encoded by WFL_15530 or MetaCyc_GJE5_3175_MONOMER. KEGG R01512.
- H(+) + NADPH + acetaldehyde ⇌ ethanol + NADP(+) in the intracellular. Ethanol:NADP+ oxidoreductase (EC 1.1.1.1, 1.1.1.184, 1.1.1.191, 1.1.1.2, 1.1.1.21, 1.1.1.215, 1.1.1.263, 1.1.1.265, 1.1.1.283, 1.1.1.71, 1.1.1.72, 1.1.1.79, 1.1.1.91), encoded by WFL_02135 or WFL_06495 or WFL_07860 or WFL_13085 or WFL_18875. KEGG R00746.
- H(+) + NADH(2-) + acetaldehyde ⇌ ethanol + NAD(+) in the intracellular. ethanol:NAD+ oxidoreductase (EC 1.1.1.1, 1.1.1.6, 1.1.1.71, 1.1.1.78), encoded by WFL_02135 or WFL_06495 or WFL_07860 or WFL_18875 or WFL_13085 or MetaCyc_GJE5_433_MONOMER. KEGG R00754.
- 2 H(+) + 2 ferrocytochrome c + acetaldehyde ⇌ 2 ferricytochrome c + ethanol in the intracellular. ethanol:cytochrome c oxidoreductase (EC 1.1.2.8), encoded by WFL_02135 or WFL_06495 or WFL_07860 or WFL_13085 or WFL_18875. KEGG R05198.
- 2 H(+) + 2 a reduced cytochrome cL + acetaldehyde ⇌ ethanol + 2 Cytochrome cL in the intracellular. ethanol:cytochrome c oxidoreductase (EC 1.1.2.7), encoded by WFL_02135 or WFL_06495 or WFL_07860 or WFL_13085 or WFL_18875. KEGG R09127.
- H(+) + NADH(2-) + Enzyme N6-(lipoyl)lysine ⇌ dihydrolipoylprotein + NAD(+) in the intracellular. enzyme N6-(dihydrolipoyl)lysine:NAD+ oxidoreductase (EC 1.8.1.4), encoded by WFL_00555 or WFL_03805 or WFL_03810 or WFL_00545 or WFL_00550. KEGG R07618.
- dihydrolipoylprotein + acetyl-CoA(4-) ⇌ CoA + [Dihydrolipoyllysine-residue acetyltransferase] S-acetyldihydrolipoyllysine in the intracellular. acetyl-CoA:enzyme N6-(dihydrolipoyl)lysine S-acetyltransferase (EC 2.3.1.12), encoded by WFL_00550 or WFL_00545 or WFL_00555. KEGG R02569.
- H(+) + [Dihydrolipoyllysine-residue acetyltransferase] S-acetyldihydrolipoyllysine + Thiamine diphosphate ⇌ 2-Hydroxyethyl-ThPP + Enzyme N6-(lipoyl)lysine in the intracellular. R03270 (EC 1.2.4.1), encoded by WFL_00545 or WFL_00550 or WFL_00555. KEGG R03270.
- H(+) + H(+) + pyruvate + Thiamine diphosphate ⇌ CO(2) + 2-Hydroxyethyl-ThPP in the intracellular. pyruvate:thiamin diphosphate acetaldehydetransferase (decarboxylating) (EC 1.2.4.1, 2.2.1.6, 4.1.1.1), encoded by WFL_00545 or WFL_00375 or WFL_00380 or WFL_19390 or WFL_19395 or WFL_19850 or WFL_19855 or WFL_00550 or WFL_00555 or MetaCyc_GJE5_978_MONOMER. KEGG R00014.
- CO(2) + ADP + phosphoenolpyruvate ⇌ ATP + oxaloacetate in the intracellular. ATP:oxaloacetate carboxy-lyase (transphosphorylating;phosphoenolpyruvate-forming) (EC 4.1.1.49), encoded by WFL_17870 or WFL_21035 or MetaCyc_GJE5_3648_MONOMER or MetaCyc_GJE5_4302_MONOMER. KEGG R00341.
- H(+) + oxaloacetate + GTP ⇌ CO(2) + GDP(2-) + phosphoenolpyruvate in the intracellular. GTP:oxaloacetate carboxy-lyase (adding GTP;phosphoenolpyruvate-forming) (EC 4.1.1.32), encoded by WFL_17870 or WFL_21035 or MetaCyc_GJE5_3648_MONOMER or MetaCyc_GJE5_4302_MONOMER. KEGG R00431.
- H(+) + CO(2) + reduced ferredoxin + acetyl-CoA(4-) ⇌ CoA + oxidized ferredoxin + pyruvate in the intracellular. pyruvate:ferredoxin 2-oxidoreductase (CoA-acetylating) (EC 1.2.7.-, 1.2.7.1), encoded by WFL_00545 or WFL_00550 or WFL_00555 or WFL_04285 or WFL_04925 or WFL_16535 or WFL_21010 or WFL_07380 or MetaCyc_GJE5_1508_MONOMER. KEGG R01196.
- pyruvate + ATP ⇌ H(+) + ADP + phosphoenolpyruvate in the intracellular. ATP:pyruvate 2-O-phosphotransferase (EC 2.7.1.40), encoded by WFL_09030 or WFL_09955 or WFL_13435 or WFL_09165 or MetaCyc_GJE5_1840_MONOMER or MetaCyc_GJE5_2026_MONOMER. KEGG R00200.
- H(+) + CO(2) + phosphoenolpyruvate + IDP ⇌ ITP(3-) + oxaloacetate in the intracellular. ITP:oxaloacetate carboxy-lyase (adding ITP; phosphoenolpyruvate-forming) (EC 4.1.1.32, 4.1.1.49), encoded by WFL_17870 or WFL_21035. KEGG R00726.
- H(+) + NADH(2-) + pyruvate ⇌ (S)-lactate + NAD(+) in the intracellular. (S)-Lactate:NAD+ oxidoreductase (EC 1.1.1.27), encoded by WFL_18980. KEGG R00703.
- H2O + acetaldehyde + NAD(+) ⇌ 2 H(+) + NADH(2-) + acetate in the intracellular. Acetaldehyde:NAD+ oxidoreductase (EC 1.17.1.4, 1.2.1.18, 1.2.1.19, 1.2.1.21, 1.2.1.22, 1.2.1.24, 1.2.1.28, 1.2.1.3, 1.2.1.31, 1.2.1.32, 1.2.1.36, 1.2.1.39, 1.2.1.41, 1.2.1.46, 1.2.1.47, 1.2.1.48, 1.2.1.5, 1.2.1.69, 1.2.1.8, 1.5.1.12), encoded by MetaCyc_GJE5_385_MONOMER. KEGG R00710.
- diphosphate(3-) + AMP + acetyl-CoA(4-) ⇌ CoA + acetate + ATP in the intracellular. Acetate:CoA ligase (AMP-forming) (EC 6.2.1.1), encoded by WFL_21565 or MetaCyc_GJE5_412_MONOMER or MetaCyc_GJE5_4422_MONOMER. KEGG R00235.
- CoA + acetate + ATP ⇌ acetyl-CoA(4-) + ADP + phosphate in the intracellular. Acetate:CoA ligase (ADP-forming) (EC 6.2.1.13), encoded by WFL_21565 or MetaCyc_GJE5_4422_MONOMER. KEGG R00229.
- H2O + NADP(+) + acetaldehyde ⇌ 2 H(+) + acetate + NADPH in the intracellular. Acetaldehyde:NADP+ oxidoreductase (EC 1.2.1.3, 1.2.1.4, 1.2.1.5), no gene assigned. KEGG R00711.
- H(+) + D-fructofuranose 1,6-bisphosphate(4-) + ADP ⇌ ATP + beta-D-fructofuranose 6-phosphate(2-) in the intracellular. ATP:D-fructose-6-phosphate 1-phosphotransferase (EC 2.7.1.11), encoded by WFL_09270 or WFL_20810 or WFL_20855 or WFL_22355 or MetaCyc_GJE5_1889_MONOMER or MetaCyc_GJE5_4258_MONOMER. KEGG R00756, R04779.
- H2O + D-fructofuranose 1,6-bisphosphate(4-) ⇌ beta-D-fructofuranose 6-phosphate(2-) + phosphate in the intracellular. D-Fructose-1,6-bisphosphate 1-phosphohydrolase (EC 3.1.3.11), encoded by WFL_20855 or WFL_22355 or WFL_09270 or WFL_20810 or MetaCyc_GJE5_4579_MONOMER. KEGG R00762, R04780.
- beta-D-fructofuranose 6-phosphate(2-) ⇌ alpha-D-glucose 6-phosphate(2-) in the intracellular. alpha-D-Glucose 6-phosphate ketol-isomerase (EC 5.3.1.9), encoded by WFL_21330 or MetaCyc_GJE5_4375_MONOMER. KEGG R02740.
- 2 H(+) + alpha-D-glucose 6-phosphate(2-) + Protein histidine ⇌ D-glucopyranose + Protein N(pi)-phospho-L-histidine in the intracellular. Protein-N(pai)-phosphohistidine:sugar N(pai)-phosphotransferase (EC 2.7.1.69), encoded by WFL_05905 or WFL_08750 or WFL_12955. KEGG R02738.
- 2 H(+) + arbutin 6-phosphate + Protein histidine ⇌ hydroquinone O-beta-D-glucopyranoside + Protein N(pi)-phospho-L-histidine in the intracellular. Protein-N(pai)-phosphohistidine:sugar N(pai)-phosphotransferase (EC 2.7.1.69), encoded by WFL_12955 or WFL_14220 or WFL_19455. KEGG R05132.
- 2 H(+) + salicin-6-phosphate + Protein histidine ⇌ salicin + Protein N(pi)-phospho-L-histidine in the intracellular. Protein-N(pai)-phosphohistidine:sugar N(pai)-phosphotransferase (EC 2.7.1.69), encoded by WFL_12955 or WFL_14220. KEGG R04394.
- alpha-D-glucose 6-phosphate(2-) ⇌ alpha-D-glucose 1-phosphate(2-) in the intracellular. alpha-D-Glucose 1-phosphate 1,6-phosphomutase (EC 5.4.2.10, 5.4.2.2, 5.4.2.5, 5.4.2.6, 5.4.2.8), encoded by WFL_03640 or MetaCyc_GJE5_740_MONOMER or MetaCyc_GJE5_2885_MONOMER. KEGG R00959.
- H2O + alpha-D-glucose 1-phosphate(2-) ⇌ phosphate + alpha-D-glucose in the intracellular. alpha-D-glucose-1-phosphate phosphohydrolase (EC 3.1.3.10), encoded by WFL_05430. KEGG R00947.
- beta-D-glucose ⇌ alpha-D-glucose in the intracellular. D-glucose 1-epimerase (EC 5.1.3.3), encoded by WFL_03930 or MetaCyc_GJE5_810_MONOMER or MetaCyc_GJE5_4173_MONOMER. KEGG R01602.
- H(+) + alpha-D-glucose 6-phosphate(2-) + ADP ⇌ ATP + alpha-D-glucose in the intracellular. ATP:alpha-D-glucose 6-phosphotransferase (EC 2.7.1.1, 2.7.1.2), encoded by WFL_12860. KEGG R01786.
- H2O + alpha-D-glucose 6-phosphate(2-) ⇌ phosphate + alpha-D-glucose in the intracellular. alpha-D-Glucose 6-phosphate phosphohydrolase (EC 3.1.3.9), encoded by WFL_12860. KEGG R01788.
- an oligophosphate + alpha-D-glucose ⇌ an oligophosphate + alpha-D-glucose 6-phosphate(2-) in the intracellular. Polyphosphate:D-glucose 6-phosphotransferase (EC 2.7.1.63), encoded by WFL_12860. KEGG R02189.
- beta-D-glucose + an oligophosphate ⇌ an oligophosphate + beta-D-glucose 6-phosphate(2-) in the intracellular. Polyphosphate:D-glucose 6-phosphotransferase (EC 2.7.1.63), encoded by WFL_12860. KEGG R02187.
- beta-D-fructofuranose 6-phosphate(2-) ⇌ beta-D-glucose 6-phosphate(2-) in the intracellular. D-glucose-6-phosphate aldose-ketose-isomerase (EC 5.3.1.9), encoded by WFL_21330 or MetaCyc_GJE5_4375_MONOMER. KEGG R00771, R03321.
- H(+) + beta-D-glucose 6-phosphate(2-) + ADP ⇌ beta-D-glucose + ATP in the intracellular. ATP:beta-D-glucose 6-phosphotransferase (EC 2.7.1.1, 2.7.1.2), encoded by WFL_12860 or MetaCyc_GJE5_2617_MONOMER. KEGG R01600.
- H(+) + AMP + beta-D-glucose 6-phosphate(2-) ⇌ beta-D-glucose + ADP in the intracellular. ADP:D-glucose 6-phosphotransferase (EC 2.7.1.147), encoded by WFL_12860. KEGG R09086.
- alpha-D-glucose 6-phosphate(2-) ⇌ beta-D-glucose 6-phosphate(2-) in the intracellular. alpha-D-Glucose 6-phosphate ketol-isomerase (EC 5.1.3.15, 5.3.1.9), encoded by WFL_21330 or WFL_09565. KEGG R02739.
- H2O + arbutin 6-phosphate ⇌ hydroquinone + beta-D-glucose 6-phosphate(2-) in the intracellular. Arbutin 6-phosphate glucohydrolase (EC 3.2.1.86), encoded by WFL_08140 or WFL_09330 or WFL_14225 or WFL_15410 or WFL_19650. KEGG R05133.
- H2O + salicin-6-phosphate ⇌ salicyl alcohol + beta-D-glucose 6-phosphate(2-) in the intracellular. Salicin 6-phosphate glucohydrolase (EC 3.2.1.86), encoded by WFL_08140 or WFL_09330 or WFL_14225 or WFL_15410 or WFL_19650. KEGG R05134.
- H(+) + AMP + alpha-D-glucose 6-phosphate(2-) ⇌ ADP + alpha-D-glucose in the intracellular. ADP:D-glucose 6-phosphotransferase (EC 2.7.1.147), encoded by WFL_12860. KEGG R09085.
- alpha-D-glucose 1,6-bisphosphate(4-) + alpha-D-glucose ⇌ 2 alpha-D-glucose 1-phosphate(2-) in the intracellular. D-Glucose-1-phosphate:D-glucose-1-phosphate 6-phosphotransferase (EC 2.7.1.41), encoded by WFL_05430. KEGG R00960.
- H(+) + AMP + D-fructofuranose 1,6-bisphosphate(4-) ⇌ ADP + beta-D-fructofuranose 6-phosphate(2-) in the intracellular. ADP:D-fructose-6-phosphate 1-phosphotransferase (EC 2.7.1.146), encoded by WFL_09270 or WFL_20810 or WFL_20855 or WFL_22355. KEGG R05805, R09084.
- H(+) + 2,3-bisphosphonato-D-glycerate(5-) ⇌ 3-phosphonato-D-glyceroyl phosphate(4-) in the intracellular. 3-phospho-D-glycerate 1,2-phosphomutase (EC 5.4.2.1, 5.4.2.4), encoded by MetaCyc_GJE5_809_MONOMER or MetaCyc_GJE5_3881_MONOMER or MetaCyc_GJE5_4742_MONOMER. KEGG R01662.

Genes: WFL_11245, WFL_15525, MetaCyc_GJE5_1939_MONOMER, MetaCyc_GJE5_2295_MONOMER, MetaCyc_GJE5_3174_MONOMER, MetaCyc_GJE5_4175_MONOMER, WFL_02135, WFL_06495, WFL_07860, WFL_18875, WFL_13085, MetaCyc_GJE5_433_MONOMER, WFL_00545, WFL_00375, WFL_00380, WFL_19390, WFL_19395, WFL_19850, WFL_19855, WFL_00550, WFL_00555, MetaCyc_GJE5_978_MONOMER, WFL_09030, WFL_09955, WFL_13435, WFL_09165, MetaCyc_GJE5_1840_MONOMER, MetaCyc_GJE5_2026_MONOMER, WFL_14590, MetaCyc_GJE5_2982_MONOMER, WFL_03925, WFL_19015, WFL_23170, MetaCyc_GJE5_809_MONOMER, MetaCyc_GJE5_3881_MONOMER, MetaCyc_GJE5_4742_MONOMER, WFL_07550, WFL_09560, MetaCyc_GJE5_1542_MONOMER, MetaCyc_GJE5_1945_MONOMER, WFL_20825, MetaCyc_GJE5_4261_MONOMER, WFL_09270, WFL_20810, WFL_20855, WFL_22355, MetaCyc_GJE5_1889_MONOMER, MetaCyc_GJE5_4258_MONOMER, MetaCyc_GJE5_4579_MONOMER, WFL_05905, WFL_08750, WFL_12955, WFL_21330, MetaCyc_GJE5_4375_MONOMER, WFL_03640, MetaCyc_GJE5_740_MONOMER, MetaCyc_GJE5_2885_MONOMER, WFL_12860, MetaCyc_GJE5_2617_MONOMER, WFL_09565, WFL_03930, MetaCyc_GJE5_810_MONOMER, MetaCyc_GJE5_4173_MONOMER, WFL_05430, WFL_03805, WFL_03810, WFL_15530, MetaCyc_GJE5_3175_MONOMER, WFL_14220, WFL_19455, WFL_08140, WFL_09330, WFL_14225, WFL_15410, WFL_19650, WFL_17870, WFL_21035, MetaCyc_GJE5_3648_MONOMER, MetaCyc_GJE5_4302_MONOMER, WFL_21565, MetaCyc_GJE5_412_MONOMER, MetaCyc_GJE5_4422_MONOMER, WFL_18980, WFL_04285, WFL_04925, WFL_16535, WFL_21010, WFL_07380, MetaCyc_GJE5_1508_MONOMER, MetaCyc_GJE5_385_MONOMER